# Cardiolipin Biosynthesis CL(14:0/15:0/18:0/23:0) (SMP0199409, PW201102)

Organism: Homo sapiens
Category: Metabolite Pathway / Metabolic

## Summary
Cardiolipin (CL) is an important component of the inner mitochondrial membrane where it constitutes about 20% of the total lipid composition. It is essential for the optimal function of numerous enzymes that are involved in mitochondrial energy metabolism (Wikipedia). Cardiolipin biosynthesis occurs mainly in the mitochondria, but there also exists an alternative synthesis route for CDP-diacylglycerol that takes place in the endoplasmic reticulum. This second route may supplement this pathway. All membrane-localized enzymes are coloured dark green in the image. First, dihydroxyacetone phosphate (or glycerone phosphate) from glycolysis is used by the cytosolic enzyme glycerol-3-phosphate dehydrogenase [NAD(+)] to synthesize sn-glycerol 3-phosphate. Second, the mitochondrial outer membrane enzyme glycerol-3-phosphate acyltransferase esterifies an acyl-group to the sn-1 position of sn-glycerol 3-phosphate to form 1-acyl-sn-glycerol 3-phosphate (lysophosphatidic acid or LPA). Third, the enzyme 1-acyl-sn-glycerol-3-phosphate acyltransferase converts LPA into phosphatidic acid (PA or 1,2-diacyl-sn-glycerol 3-phosphate) by esterifying an acyl-group to the sn-2 position of the glycerol backbone. PA is then transferred to the inner mitochondrial membrane to continue cardiolipin synthesis. Fourth, magnesium-dependent phosphatidate cytidylyltransferase catalyzes the conversion of PA into CDP-diacylglycerol. Fifth, CDP-diacylglycerol--glycerol-3-phosphate 3-phosphatidyltransferase synthesizes phosphatidylglycerophosphate (PGP). Sixth, phosphatidylglycerophosphatase and protein-tyrosine phosphatase dephosphorylates PGP to form phosphatidylglycerol (PG). Last, cardiolipin synthase catalyzes the synthesis of cardiolipin by transferring a phosphatidyl group from a second CDP-diacylglycerol to PG. It requires a divalent metal cation cofactor.

## References
PMID 16678169, PMID 21173190, PMID 22409430, PMID 16460752, PMID 24549054, PMID 7772607, PMID 14702039, PMID 17974005